One subsystem of MALME_3M (SysBioChalmers/EnzymeConstrained_humanModels), a genome-scale metabolic model of Homo sapiens: 71 reactions and 56 genes.

1. HMR_0931, EC 1.14.14.1
   arachidonate + H+ + NADPH + O2 -> 7-HETE + H2O + NADP+  (cytosol)
   Genes: CYP1B1 or CYP1A1 or CYP2U1 or CYP3A7-CYP3A51P

2. HMR_0932, EC 1.14.14.1
   arachidonate + H+ + NADPH + O2 -> 8-HETE + H2O + NADP+  (cytosol)
   Genes: CYP1B1 or CYP1A1 or CYP2U1 or CYP3A7-CYP3A51P

3. HMR_0933, EC 1.14.14.1
   arachidonate + H+ + NADPH + O2 -> 9-HETE + H2O + NADP+  (cytosol)
   Genes: CYP1B1 or CYP1A1 or CYP2U1 or CYP3A7-CYP3A51P

4. HMR_0934, EC 1.14.14.1
   arachidonate + H+ + NADPH + O2 -> 10-HETE + H2O + NADP+  (cytosol)
   Genes: CYP1B1 or CYP1A1 or CYP2U1 or CYP3A7-CYP3A51P

5. HMR_0935, EC 1.14.14.1
   arachidonate + H+ + NADPH + O2 -> 11-HETE + H2O + NADP+  (cytosol)
   Genes: CYP1B1 or CYP1A1 or CYP2U1 or CYP3A7-CYP3A51P

6. HMR_0936, EC 1.14.14.1
   arachidonate + H+ + NADPH + O2 -> 13-HETE + H2O + NADP+  (cytosol)
   Genes: CYP1B1 or CYP1A1 or CYP2U1 or CYP3A7-CYP3A51P

7. HMR_0937, EC 1.14.14.1
   arachidonate + H+ + NADPH + O2 -> 16(R)-HETE + H2O + NADP+  (cytosol)
   Genes: CYP1B1 or CYP1A1 or CYP2U1

8. HMR_0938, EC 1.14.14.1
   arachidonate + H+ + NADPH + O2 -> 17-HETE + H2O + NADP+  (cytosol)
   Genes: CYP1B1 or CYP1A1 or CYP2U1 or CYP3A7-CYP3A51P

9. HMR_0939, EC 1.14.14.1
   arachidonate + H+ + NADPH + O2 -> 18-HETE + H2O + NADP+  (cytosol)
   Genes: CYP1B1 or CYP1A1 or CYP2U1 or CYP3A7-CYP3A51P

10. HMR_0940, EC 1.14.14.1
   arachidonate + H+ + NADPH + O2 -> 19(S)-HETE + H2O + NADP+  (cytosol)
   Genes: CYP1B1 or CYP1A1 or CYP2U1

11. Unspecific Monooxygenase, EC 1.14.14.1
   arachidonate + H+ + NADPH + O2 -> 5,6-EET + H2O + NADP+  (cytosol)
   Genes: CYP1B1 or CYP1A1 or CYP2U1

12. HMR_0945, EC 3.3.2.9, 3.3.2.10
   5,6-EET + H2O -> 5,6-DHET  (cytosol)
   Genes: EPHX2 or EPHX1

13. HMR_0943, EC 1.14.14.1
   arachidonate + FADH2 + O2 -> 5,6-EET + FAD + H2O  (cytosol)
   Genes: CYP1B1 or CYP1A1 or CYP2U1 or CYP3A7-CYP3A51P
   Evidence: PMID 8651708

14. HMR_0944, EC 1.14.14.1
   arachidonate + FADH2 + O2 -> 5,6-EET + FAD + H2O  (endoplasmic reticulum)
   Genes: CYP1B1 or CYP1A1 or CYP2U1 or CYP3A7-CYP3A51P
   Evidence: PMID 8651708

15. Unspecific Monooxygenase, EC 1.14.14.1
   arachidonate + H+ + NADPH + O2 -> 8,9-EET + H2O + NADP+  (cytosol)
   Genes: CYP1B1 or CYP1A1 or CYP2U1

16. HMR_0949, EC 3.3.2.9, 3.3.2.10
   8,9-EET + H2O -> 8,9-DHET  (cytosol)
   Genes: EPHX2 or EPHX1

17. HMR_0947, EC 1.14.14.1
   arachidonate + FADH2 + O2 -> 8,9-EET + FAD + H2O  (cytosol)
   Genes: CYP1B1 or CYP1A1 or CYP2U1 or CYP3A7-CYP3A51P
   Evidence: PMID 8651708

18. HMR_0948, EC 1.14.14.1
   arachidonate + FADH2 + O2 -> 8,9-EET + FAD + H2O  (endoplasmic reticulum)
   Genes: CYP1B1 or CYP1A1 or CYP2U1 or CYP3A7-CYP3A51P
   Evidence: PMID 8651708

19. HMR 0950, EC 1.14.14.1
   arachidonate + H+ + NADPH + O2 -> 11,12-EET + H2O + NADP+  (cytosol)
   Genes: CYP1B1 or CYP1A1 or CYP2U1

20. HMR_0953, EC 3.3.2.9, 3.3.2.10
   11,12-EET + H2O -> 11,12-DHET  (cytosol)
   Genes: EPHX2 or EPHX1

21. HMR_1065, EC 1.1.1.35, 1.3.3.6, 2.3.1.154, 2.3.1.16, 3.1.2.2, 4.2.1.17, 5.1.99.4, 6.2.1.-
   11,12-EET + ATP + CoA + H+ + 2 H2O + NAD+ + O2 -> 9,10-epoxy-(6Z,12Z)-octadecadienoic acid + acetyl-CoA + AMP + H2O2 + NADH + PPi  (cytosol)
   Genes: ACAA1 or HSD17B10 or HADHA or ACOX3 or ACOT7 or ACOT8 or ACOT2 or ECHS1 or SLC27A1 or HSD17B4 or HADHB or HADH or SLC27A3 or AASDH or ACOX1 or ACSF2 or SLC27A4 or ACAA2 or ACSF3 or ACOT1 or AMACR

22. HMR_1066, EC 1.1.1.35, 1.3.3.6, 2.3.1.154, 2.3.1.16, 3.1.2.2, 4.2.1.17, 5.1.99.4, 6.2.1.-
   9,10-epoxy-(6Z,12Z)-octadecadienoic acid + ATP + CoA + 2 H2O + NAD+ + O2 -> 7,8-epoxy-(4Z,10Z)-hexadecadienoic acid + acetyl-CoA + AMP + H+ + H2O2 + NADH + PPi  (cytosol)
   Genes: ACAA1 or HSD17B10 or HADHA or ACOX3 or ACOT7 or ACOT8 or ACOT2 or ECHS1 or SLC27A1 or HSD17B4 or HADHB or HADH or SLC27A3 or AASDH or ACOX1 or ACSF2 or SLC27A4 or ACAA2 or ACSF3 or ACOT1 or AMACR

23. HMR_1067, EC 1.1.1.35, 1.3.3.6, 2.3.1.154, 2.3.1.16, 3.1.2.2, 4.2.1.17, 5.1.99.4, 6.2.1.-
   7,8-epoxy-(4Z,10Z)-hexadecadienoic acid + ATP + CoA + H+ + 2 H2O + NAD+ + O2 -> 5,6-epoxy-(8Z)-tetradecenoic acid + acetyl-CoA + AMP + H2O2 + NADH + PPi  (cytosol)
   Genes: ACAA1 or HSD17B10 or HADHA or ACOX3 or ACOT7 or ACOT8 or ACOT2 or ECHS1 or SLC27A1 or HSD17B4 or HADHB or HADH or SLC27A3 or AASDH or ACOX1 or ACSF2 or SLC27A4 or ACAA2 or ACSF3 or ACOT1 or AMACR

24. HMR_0951, EC 1.14.14.1
   arachidonate + FADH2 + O2 -> 11,12-EET + FAD + H2O  (cytosol)
   Genes: CYP1B1 or CYP1A1 or CYP2U1 or CYP3A7-CYP3A51P
   Evidence: PMID 8651708

25. HMR 0954, EC 1.14.14.1
   arachidonate + H+ + NADPH + O2 -> 14,15-EET + H2O + NADP+  (cytosol)
   Genes: CYP1B1 or CYP1A1 or CYP2U1

26. HMR_0957, EC 3.3.2.9, 3.3.2.10
   14,15-EET + H2O -> 14,15-DHET  (cytosol)
   Genes: EPHX2 or EPHX1

27. HMR_1068, EC 1.1.1.35, 1.3.3.6, 2.3.1.154, 2.3.1.16, 3.1.2.2, 4.2.1.17, 5.1.99.4, 6.2.1.-
   14,15-EET + ATP + CoA + H+ + 2 H2O + NAD+ + O2 -> 12,13-epoxy-(6Z,9Z)-octadecadienoic acid + acetyl-CoA + AMP + H2O2 + NADH + PPi  (cytosol)
   Genes: ACAA1 or HSD17B10 or HADHA or ACOX3 or ACOT7 or ACOT8 or ACOT2 or ECHS1 or SLC27A1 or HSD17B4 or HADHB or HADH or SLC27A3 or AASDH or ACOX1 or ACSF2 or SLC27A4 or ACAA2 or ACSF3 or ACOT1 or AMACR

28. HMR_1069, EC 1.1.1.35, 1.3.3.6, 2.3.1.154, 2.3.1.16, 3.1.2.2, 4.2.1.17, 5.1.99.4, 6.2.1.-
   12,13-epoxy-(6Z,9Z)-octadecadienoic acid + ATP + CoA + 2 H2O + NAD+ + O2 -> 10,11-epoxy-(4Z,7Z)-hexadecadienoic acid + acetyl-CoA + AMP + 2 H+ + H2O2 + NADH + PPi  (cytosol)
   Genes: ACAA1 or HSD17B10 or HADHA or ACOX3 or ACOT7 or ACOT8 or ACOT2 or ECHS1 or SLC27A1 or HSD17B4 or HADHB or HADH or SLC27A3 or AASDH or ACOX1 or ACSF2 or SLC27A4 or ACAA2 or ACSF3 or ACOT1 or AMACR

29. HMR_1070, EC 1.1.1.35, 1.3.3.6, 2.3.1.154, 2.3.1.16, 3.1.2.2, 4.2.1.17, 5.1.99.4, 6.2.1.-
   10,11-epoxy-(4Z,7Z)-hexadecadienoic acid + ATP + CoA + H+ + 2 H2O + NAD+ + O2 -> 8,9-epoxy-(5Z)-tetradecenoic acid + acetyl-CoA + AMP + H2O2 + NADH + PPi  (cytosol)
   Genes: ACAA1 or HSD17B10 or HADHA or ACOX3 or ACOT7 or ACOT8 or ACOT2 or ECHS1 or SLC27A1 or HSD17B4 or HADHB or HADH or SLC27A3 or AASDH or ACOX1 or ACSF2 or SLC27A4 or ACAA2 or ACSF3 or ACOT1 or AMACR

30. HMR_0955, EC 1.14.14.1
   arachidonate + FADH2 + O2 -> 14,15-EET + FAD + H2O  (cytosol)
   Genes: CYP1B1 or CYP1A1 or CYP2U1 or CYP3A7-CYP3A51P
   Evidence: PMID 8651708

31. HMR_0956, EC 1.14.14.1
   arachidonate + FADH2 + O2 -> 14,15-EET + FAD + H2O  (endoplasmic reticulum)
   Genes: CYP1B1 or CYP1A1 or CYP2U1 or CYP3A7-CYP3A51P
   Evidence: PMID 8651708

32. HMR_0959, EC 1.13.11.34
   5(S)-HPETE -> H2O + leukotriene A4  (cytosol)
   Genes: ALOX5
   Evidence: PMID 3164719, 3118366, 3006030

33. Glutathione Peroxidase, EC 1.11.1.9
   5(S)-HPETE + 2 GSH -> 5(S)-HETE + GSSG + H2O  (cytosol)
   Genes: GPX7 or PRDX6 or GPX8 or GPX4 or GPX1

34. HMR_0971, EC 1.13.11.34
   5(S)-HETE + 2 H+ + O2 -> 5,15-DiHETE + H2O  (cytosol)
   Genes: ALOX5
   Evidence: PMID 1326548, 7929234

35. HMR_0973, EC 1.1.1.184
   5(S)-HETE + NADP+ <-> 5-oxo-ETE + H+ + NADPH  (cytosol)
   Genes: DHRS4 or CBR1 or CBR3
   Evidence: PMID 1326548, 7929234

36. Glutathione Peroxidase, EC 1.11.1.9
   5(S)-HPETE + 2 GSH -> 5(S)-HETE + GSSG + H2O  (mitochondria)
   Genes: GPX7 or PRDX6 or GPX8 or GPX4 or GPX1

37. Carbonyl Reductase (NADPH), EC 1.1.1.184
   5(S)-HETE + NADP+ <-> H+ + NADPH + 5-oxo-ETE  (mitochondria)
   Genes: DHRS4
   Evidence: PMID 1326548, 7929234

38. Arachidonate 12-Lipoxygenase, EC 1.13.11.31
   O2 + 2 5-oxo-ETE -> 2 5-oxo-12-HETE  (mitochondria)
   Evidence: PMID 1326548, 7929234

39. Carbonyl Reductase (NADPH), EC 1.1.1.184
   leukotriene B4 + NADP+ <-> H+ + NADPH + 5-oxo-12-HETE  (mitochondria)
   Genes: DHRS4
   Evidence: PMID 1326548, 7929234

40. Carbonyl Reductase (NADPH), EC 1.1.1.184
   5,12-DiHETE + NADP+ <-> 5-oxo-12-HETE + H+ + NADPH  (cytosol)
   Genes: DHRS4 or CBR1 or CBR3
   Evidence: PMID 7929234, 1326548

41. HMR 0979
   5-oxo-12-HETE <-> 5-oxo-6-trans-LTB4  (cytosol)
   Evidence: PMID 1326548, 7929234

42. Carbonyl Reductase (NADPH), EC 1.1.1.184
   leukotriene B4 + NADP+ <-> 5-oxo-12-HETE + H+ + NADPH  (cytosol)
   Genes: CBR1 or CBR3
   Evidence: PMID 1326548, 7929234

43. HMR_0992, EC 1.14.14.1
   11,12,15-THETA <-> 15H-11,12-EETA + H2O  (cytosol)
   Genes: CYP1B1 or CYP1A1 or CYP2U1

44. HMR_0991, EC 1.14.14.1
   15(S)-HPETE <-> 15H-11,12-EETA  (cytosol)
   Genes: CYP1B1 or CYP1A1 or CYP2U1

45. HMR_0994, EC 1.14.14.1
   11,14,15-THETA <-> 11h-14,15-EETA + H2O  (cytosol)
   Genes: CYP1B1 or CYP1A1 or CYP2U1

46. HMR_0993, EC 1.14.14.1
   11h-14,15-EETA <-> 15(S)-HPETE  (cytosol)
   Genes: CYP1B1 or CYP1A1 or CYP2U1

47. HMR_1002, EC 3.3.2.9, 3.3.2.10
   (5S,6S)-epoxy-(15R)-hydroxy-ETE + H2O <-> 15-epi-lipoxin A4  (cytosol)
   Genes: EPHX2 or EPHX1
   Evidence: PMID 11323741, 9870464

48. HMR_1003, EC 3.3.2.9, 3.3.2.10
   (5S,6S)-epoxy-(15R)-hydroxy-ETE + H2O <-> 15-epi-lipoxin A4  (peroxisome)
   Genes: EPHX2 or EPHX1
   Evidence: PMID 11323741, 9870464

49. HMR_1004, EC 3.3.2.9, 3.3.2.10
   (5S,6S)-epoxy-(15R)-hydroxy-ETE + H2O <-> 15-epi-lipoxin A4  (endoplasmic reticulum)
   Genes: EPHX2 or EPHX1
   Evidence: PMID 11323741, 9870464

50. HMR_1006, EC 3.3.2.9, 3.3.2.10
   (5S,6S)-epoxy-(15R)-hydroxy-ETE + H2O <-> 15-epi-lipoxin B4  (cytosol)
   Genes: EPHX2 or EPHX1
   Evidence: PMID 11323741, 9870464

51. HMR_1007, EC 3.3.2.9, 3.3.2.10
   (5S,6S)-epoxy-(15R)-hydroxy-ETE + H2O <-> 15-epi-lipoxin B4  (peroxisome)
   Genes: EPHX2 or EPHX1
   Evidence: PMID 11323741, 9870464

52. HMR_1008, EC 3.3.2.9, 3.3.2.10
   (5S,6S)-epoxy-(15R)-hydroxy-ETE + H2O <-> 15-epi-lipoxin B4  (endoplasmic reticulum)
   Genes: EPHX2 or EPHX1
   Evidence: PMID 11323741, 9870464

53. HMR_1020, EC 3.3.2.9, 3.3.2.10
   5,6-epoxytetraene + H2O <-> lipoxin B4  (cytosol)
   Genes: EPHX2 or EPHX1
   Evidence: PMID 11323741, 9870464

54. HMR_1021, EC 3.3.2.9, 3.3.2.10
   5,6-epoxytetraene + H2O <-> lipoxin B4  (nucleus)
   Genes: EPHX2 or EPHX1
   Evidence: PMID 11323741, 9870464

55. HMR_1022, EC 3.3.2.9, 3.3.2.10
   5,6-epoxytetraene + H2O <-> lipoxin B4  (endoplasmic reticulum)
   Genes: EPHX2 or EPHX1
   Evidence: PMID 11323741, 9870464

56. HMR_1023, EC 3.3.2.9, 3.3.2.10
   5,6-epoxytetraene + H2O <-> lipoxin B4  (peroxisome)
   Genes: EPHX2 or EPHX1
   Evidence: PMID 11323741, 9870464

57. HMR_1025, EC 3.3.2.9, 3.3.2.10
   5,6-epoxytetraene + H2O <-> lipoxin A4  (cytosol)
   Genes: EPHX2 or EPHX1
   Evidence: PMID 9870464, 11323741

58. HMR_1026, EC 3.3.2.9, 3.3.2.10
   5,6-epoxytetraene + H2O <-> lipoxin A4  (nucleus)
   Genes: EPHX2 or EPHX1
   Evidence: PMID 9870464, 11323741

59. HMR_1027, EC 3.3.2.9, 3.3.2.10
   5,6-epoxytetraene + H2O <-> lipoxin A4  (endoplasmic reticulum)
   Genes: EPHX2 or EPHX1
   Evidence: PMID 9870464, 11323741

60. HMR_1028, EC 3.3.2.9, 3.3.2.10
   5,6-epoxytetraene + H2O <-> lipoxin A4  (peroxisome)
   Genes: EPHX2 or EPHX1
   Evidence: PMID 9870464, 11323741

61. HMR_1043, EC 1.11.1.9
   12(S)-HPETE <-> hepoxilin A3  (cytosol)
   Genes: GPX7 or PRDX6 or GPX8 or GPX4 or GPX1
   Evidence: PMID 9837935, 3942774, 2377602, 10224163

62. HMR_1050, EC 2.5.1.18
   GSH + hepoxilin A3 <-> hepoxilin A3-c  (cytosol)
   Genes: GSTO2 or GSTP1 or MGST2 or GSTT2 or GSTZ1 or GSTT2B or GSTM1 or GSTM3 or MGST3 or PTGES or GSTO1 or GSTM4 or GSTA4 or GSTK1 or GSTM2
   Evidence: PMID 9755286

63. HMR_1055, EC 3.3.2.9, 3.3.2.10
   H2O + hepoxilin A3 <-> trioxilin A3  (cytosol)
   Genes: EPHX2 or EPHX1
   Evidence: PMID 3942774

64. HMR_1045, EC 1.11.1.9
   12(S)-HPETE <-> hepoxilin A3  (extracellular)
   Genes: GPX7 or PRDX6 or GPX8 or GPX4 or GPX1
   Evidence: PMID 9837935, 3942774, 2377602, 10224163

65. HMR_1048, EC 1.11.1.9
   12(S)-HPETE <-> hepoxilin A3  (peroxisome)
   Genes: GPX7 or PRDX6 or GPX8 or GPX4 or GPX1
   Evidence: PMID 9837935, 3942774, 2377602, 10224163

66. HMR_1054, EC 2.5.1.18
   GSH + hepoxilin A3 <-> hepoxilin A3-c  (peroxisome)
   Genes: GSTO2 or GSTP1 or MGST2 or GSTT2 or GSTZ1 or GSTT2B or GSTM1 or GSTM3 or MGST3 or PTGES or GSTO1 or GSTM4 or GSTA4 or GSTK1 or GSTM2
   Evidence: PMID 9755286

67. HMR_1058, EC 3.3.2.9, 3.3.2.10
   H2O + hepoxilin A3 <-> trioxilin A3  (peroxisome)
   Genes: EPHX2 or EPHX1
   Evidence: PMID 3942774

68. HMR_1049, EC 1.11.1.9
   12(S)-HPETE <-> hepoxilin A3  (endoplasmic reticulum)
   Genes: GPX7 or PRDX6 or GPX8 or GPX4 or GPX1
   Evidence: PMID 9837935, 3942774, 2377602, 10224163

69. HMR_1057, EC 3.3.2.9, 3.3.2.10
   H2O + hepoxilin A3 <-> trioxilin A3  (endoplasmic reticulum)
   Genes: EPHX2 or EPHX1
   Evidence: PMID 3942774

70. HMR_1074, EC 1.3.1.-
   12(S)-HETE + H+ + NADH <-> 12-hetre + NAD+  (cytosol)
   Genes: PTGR1 or HSD17B12

71. HMR_3015, EC 3.1.2.2, 3.1.2.22
   arachidonyl-CoA + H2O -> arachidonate + CoA + H+  (peroxisome)
   Genes: ACOT7 or ACOT2 or PPT1 or ACOT1 or PPT2 or EGFL8
   Evidence: PMID 10092594, 6151837

Subsystem: Arachidonic acid metabolism